peptidoglycan biosynthesis IV (Enterococcus faecium) in an organism or community that the file does not name
Subsystem of output_orthofinder_from_IAI1 (PaulineGHG/aucomana), a genome-scale metabolic model of an organism or community that the file does not name. It holds 4 reactions and 4 genes.

- 2 ditrans,octacis-undecaprenyldiphospho-N-acetyl-(N-acetylglucosaminyl)muramoyl-L-alanyl-γ-D-isoglutaminyl-N-(β-D-asparaginyl)-L-lysyl-D-alanyl-D-alanine => H+ + a peptidoglycan dimer (E. faeciums) + di-trans,octa-cis-undecaprenyl diphosphate in the cytosol. fused glycosyl transferase; transpeptidase, encoded by (c0183) or (c3968).
- UDP-N-acetyl-α-D-muramoyl-L-alanyl-γ-D-glutamyl-L-lysyl-D-alanyl-D-alanine + di-trans,octa-cis-undecaprenyl phosphate <=> undecaprenyl-diphospho-N-acetylmuramoyl-L-alanyl-γ-D-glutamyl-L-lysyl- D-alanyl-D-alanine + UMP in the cytosol. phospho-N-acetylmuramoyl-pentapeptide transferase, encoded by c0105.
- undecaprenyl-diphospho-N-acetylmuramoyl-L-alanyl-γ-D-glutamyl-L-lysyl- D-alanyl-D-alanine + UDP-N-acetyl-α-D-glucosamine => H+ + ditrans,octacis-undecaprenyldiphospho-N-acetyl-(N-acetyl-β-D-glucosaminyl)muramoyl-L-alanyl-γ-D-glutamyl-L-lysyl-D-alanyl-D-alanine + UDP in the cytosol. N-acetylglucosaminyl transferase, encoded by c0108.
- a peptidoglycan with (L-alanyl-γ-D-glutamyl-L-lysyl-D-alanyl-D-alanine) pentapeptide + ditrans,octacis-undecaprenyldiphospho-N-acetyl-(N-acetyl-β-D-glucosaminyl)muramoyl-L-alanyl-γ-D-glutamyl-L-lysyl-D-alanyl-D-alanine => di-trans,octa-cis-undecaprenyl diphosphate + a peptidoglycan with (L-alanyl-γ-D-glutamyl-L-lysyl-D-alanyl-D-alanine) pentapeptide in the cytosol. fused glycosyl transferase; transpeptidase, encoded by (c0183) or (c3968).

Genes: c0183, c3968, c0105, c0108